One subsystem of GCF_039832195.1 (pascalaldo/bigg_models_data), a genome-scale metabolic model of an organism or community that the file does not name: 3 reactions and 3 genes.
The model file names no subsystems; reactions are grouped by the subsystem or pathway that their identifiers have in BiGG, VMH, KEGG or MetaCyc, so a group may be only a fragment of its pathway.

1. D-alanine transaminase, EC 2.6.1.21
   2-Oxoglutarate + D-Alanine <=> D-Glutamate + Pyruvate  (cytosol)
   Genes: CLOINNGCF_039832195_14445 or CLOINNGCF_039832195_14520
   Rhea 15869, 15870; KEGG R01148; MetaNetX MNXR95696

2. OIVD2E
   (S)-3-Methyl-2-oxopentanoate + CoA + 4 H+ + NAD+ => CO2 + 2-methylbutanoyl-CoA + NADH  (cytosol)

3. SR5
   Glycine betaine + Phosphate + Reduced thioredoxin + H+ => Acetyl phosphate + H2O + Trimethylamine + Oxidized thioredoxin  (cytosol)
   Genes: CLOINNGCF_039832195_01520

Subsystem: Stickland Reaction